Pantothenate and CoA biosynthesis in an organism or community that the file does not name
Subsystem of S86_minglc_871_04-11-2021 (andreas-wagner-uzh/community-assembly-2022), a genome-scale metabolic model of an organism or community that the file does not name. It holds 7 reactions.
The model file names no subsystems; reactions are grouped by the subsystem or pathway that their identifiers have in BiGG, VMH, KEGG or MetaCyc, so a group may be only a fragment of its pathway.

- 2 Pyruvate -> CO2 + ALCTT in the cytosol. 2-Acetolactate pyruvate-lyase (carboxylating), no gene assigned.
- NADPH + H+ + ALCTT -> NADP + 2,3-Dihydroxy-isovalerate in the cytosol. 2,3-Dihydroxy-3-methylbutanoate:NADP+ oxidoreductase (isomerizing), no gene assigned.
- 2,3-Dihydroxy-isovalerate -> H2O + 3mob in the cytosol. 2,3-Dihydroxy-3-methylbutanoate hydro-lyase, no gene assigned.
- NAD + (R)-3,3-Dimethylmalate <-> NADH + CO2 + H+ + 3mob in the cytosol. (R)-3,3-Dimethylmalate:NAD+ oxidoreductase (decarboxylating), no gene assigned.
- NAD + pant-R <-> NADH + H+ + (R)-4-Dehydropantoate in the cytosol. rxn01789, no gene assigned.
- H2O + NAD + (R)-4-Dehydropantoate <-> NADH + H+ + (R)-3,3-Dimethylmalate in the cytosol. (R)-4-dehydropantoate:NAD+ 4-oxidoreductase, no gene assigned.
- H2O + dpcoa <-> AMP + pan4p in the cytosol. Dephospho-CoA nucleotidohydrolase, no gene assigned.